Path2Models BMID000000142113: Fatty acid biosynthesis
Organism: Campylobacter jejuni subsp. jejuni (strain IA3902)
42 reactions and 12 genes.
The model assigns no subsystems; reactions are grouped by the KEGG pathway of their KEGG reaction, so a group may be only a fragment of its pathway. Arrows are two-way because the pipeline did not curate directions.

1. R07765, EC 1.3.1.93
   H(+) + NADH(2-) + (2E)-Octadecenoyl-[acp] ⇌ Octadecanoyl-[acyl-carrier protein] + NAD(+)  (intracellular)
   Genes: CJSA_1331

2. Hexadecanoyl-[acyl-carrier protein]:malonyl-CoA C-acyltransferase(decarboxylating, oxoacyl- and enoyl-reducing), EC 1.3.1.9, 2.3.1.86
   H(+) + NADH(2-) + trans-Hexadec-2-enoyl-[acp] ⇌ NAD(+) + palmitoyl-[acyl-carrier protein]  (intracellular)
   Genes: CJSA_1331

3. R07762, EC 2.3.1.179, 2.3.1.199, 2.3.1.41
   CO(2) + 3-Oxostearoyl-[acp] + holo-[acyl-carrier protein] ⇌ carboxyacetyl-[acyl-carrier protein] + palmitoyl-[acyl-carrier protein]  (intracellular)
   Genes: CJSA_0414

4. Hexadecanoyl-[acyl-carrier protein:malonyl-CoA C-acyltransferase(decarboxylating, oxoacyl- and enoyl-reducing and thioester-hydrolysing), EC 1.3.1.10, 2.3.1.85
   H(+) + trans-Hexadec-2-enoyl-[acp] + NADPH ⇌ NADP(+) + palmitoyl-[acyl-carrier protein]  (intracellular)
   Genes: CJSA_1331

5. R07763, EC 1.1.1.100
   H(+) + 3-Oxostearoyl-[acp] + NADPH ⇌ 3-Hydroxyoctadecanoyl-[acp] + NADP(+)  (intracellular)
   Genes: CJSA_0407 or CJSA_0456

6. R07764, EC 4.2.1.134
   H2O + (2E)-Octadecenoyl-[acp] ⇌ 3-Hydroxyoctadecanoyl-[acp]  (intracellular)
   Genes: CJSA_0250

7. (3R)-3-Hydroxypalmitoyl-[acyl-carrier-protein]:NADP+ oxidoreductase, EC 1.1.1.100, 2.3.1.85, 2.3.1.86
   H(+) + 3-oxopalmitoyl-[acyl-carrier protein] + NADPH ⇌ (3R)-3-Hydroxypalmitoyl-[acyl-carrier protein] + NADP(+)  (intracellular)
   Genes: CJSA_0407 or CJSA_0456

8. (3R)-3-Hydroxypalmitoyl-[acyl-carrier-protein] hydro-lyase, EC 2.3.1.85, 2.3.1.86, 4.2.1.59, 4.2.1.61
   H2O + trans-Hexadec-2-enoyl-[acp] ⇌ (3R)-3-Hydroxypalmitoyl-[acyl-carrier protein]  (intracellular)
   Genes: CJSA_0250

9. (3R)-3-Hydroxytetradecanoyl-[acyl-carrier-protein]:NADP+ oxidoreductase, EC 1.1.1.100, 2.3.1.85, 2.3.1.86
   H(+) + 3-Oxotetradecanoyl-[acp] + NADPH ⇌ (3R)-3-Hydroxytetradecanoyl-[acyl-carrier protein] + NADP(+)  (intracellular)
   Genes: CJSA_0407 or CJSA_0456

10. (3R)-3-Hydroxypalmitoyl-[acyl-carrier-protein] hydro-lyase, EC 2.3.1.85, 2.3.1.86, 4.2.1.59, 4.2.1.61
   H2O + trans-Tetradec-2-enoyl-[acp] ⇌ (3R)-3-Hydroxytetradecanoyl-[acyl-carrier protein]  (intracellular)
   Genes: CJSA_0250

11. (3R)-3-Hydroxydodecanoyl-[acyl-carrier-protein]:NADP+ oxidoreductase, EC 1.1.1.100, 2.3.1.85, 2.3.1.86
   H(+) + 3-Oxododecanoyl-[acp] + NADPH ⇌ (R)-3-Hydroxydodecanoyl-[acp] + NADP(+)  (intracellular)
   Genes: CJSA_0407 or CJSA_0456

12. (3R)-3-Hydroxybutanoyl-[acyl-carrier-protein] hydro-lyase, EC 2.3.1.85, 2.3.1.86, 4.2.1.58, 4.2.1.59, 4.2.1.60, 4.2.1.61
   H2O + trans-Dodec-2-enoyl-[acp] ⇌ (R)-3-Hydroxydodecanoyl-[acp]  (intracellular)
   Genes: CJSA_0250

13. (3R)-3-Hydroxydecanoyl-[acyl-carrier-protein]:NADP+ oxidoreductase, EC 1.1.1.100, 2.3.1.85, 2.3.1.86
   H(+) + 3-Oxodecanoyl-[acp] + NADPH ⇌ (3R)-3-Hydroxydecanoyl-[acyl-carrier protein] + NADP(+)  (intracellular)
   Genes: CJSA_0407 or CJSA_0456

14. (3R)-3-Hydroxybutanoyl-[acyl-carrier-protein] hydro-lyase, EC 2.3.1.85, 2.3.1.86, 4.2.1.58, 4.2.1.59, 4.2.1.60, 4.2.1.61
   H2O + trans-Dec-2-enoyl-[acp] ⇌ (3R)-3-Hydroxydecanoyl-[acyl-carrier protein]  (intracellular)
   Genes: CJSA_0250

15. (3R)-3-Hydroxyoctanoyl-[acyl-carrier-protein]:NADP+ oxidoreductase, EC 1.1.1.100, 2.3.1.85, 2.3.1.86
   H(+) + 3-Oxooctanoyl-[acp] + NADPH ⇌ (3R)-3-Hydroxyoctanoyl-[acyl-carrier protein] + NADP(+)  (intracellular)
   Genes: CJSA_0407 or CJSA_0456

16. (3R)-3-Hydroxybutanoyl-[acyl-carrier-protein] hydro-lyase, EC 2.3.1.85, 2.3.1.86, 4.2.1.58, 4.2.1.59, 4.2.1.61
   H2O + trans-Oct-2-enoyl-[acp] ⇌ (3R)-3-Hydroxyoctanoyl-[acyl-carrier protein]  (intracellular)
   Genes: CJSA_0250

17. (3R)-3-Hydroxyhexanoyl-[acyl-carrier-protein]:NADP+ oxidoreductase, EC 1.1.1.100, 2.3.1.85, 2.3.1.86
   H(+) + 3-Oxohexanoyl-[acp] + NADPH ⇌ (R)-3-Hydroxyhexanoyl-[acp] + NADP(+)  (intracellular)
   Genes: CJSA_0407 or CJSA_0456

18. (3R)-3-Hydroxybutanoyl-[acyl-carrier-protein] hydro-lyase, EC 2.3.1.85, 2.3.1.86, 4.2.1.58, 4.2.1.59
   H2O + trans-Hex-2-enoyl-[acp] ⇌ (R)-3-Hydroxyhexanoyl-[acp]  (intracellular)
   Genes: CJSA_0250

19. (3R)-3-Hydroxybutanoyl-[acyl-carrier protein]:NADP+ oxidoreductase, EC 1.1.1.100, 2.3.1.85, 2.3.1.86
   H(+) + acetoacetyl-[acyl-carrier protein] + NADPH ⇌ NADP(+) + (3R)-3-Hydroxybutanoyl-[acyl-carrier protein]  (intracellular)
   Genes: CJSA_0407 or CJSA_0456

20. (3R)-3-Hydroxybutanoyl-[acyl-carrier-protein] hydro-lyase, EC 4.2.1.58, 4.2.1.59
   H2O + But-2-enoyl-[acyl-carrier protein] ⇌ (3R)-3-Hydroxybutanoyl-[acyl-carrier protein]  (intracellular)
   Genes: CJSA_0250

21. Tetradecanoyl-[acyl-carrier protein]:malonyl-CoA C-acyltransferase(decarboxylating, oxoacyl- and enoyl-reducing and thioester-hydrolysing), EC 1.3.1.10, 2.3.1.85
   H(+) + trans-Tetradec-2-enoyl-[acp] + NADPH ⇌ NADP(+) + myristoyl-[acyl-carrier protein]  (intracellular)
   Genes: CJSA_1331

22. Tetradecanoyl-[acyl-carrier protein]:malonyl-[acyl-carrier-protein] C-acyltransferase (decarboxylating), EC 2.3.1.179, 2.3.1.180, 2.3.1.41, 2.3.1.85, 2.3.1.86
   CO(2) + 3-oxopalmitoyl-[acyl-carrier protein] + holo-[acyl-carrier protein] ⇌ carboxyacetyl-[acyl-carrier protein] + myristoyl-[acyl-carrier protein]  (intracellular)
   Genes: CJSA_0414

23. Acyl-[acyl-carrier-protein]:malonyl-[acyl-carrier-protein] C-acyltransferase (decarboxylating), EC 2.3.1.179, 2.3.1.180, 2.3.1.41, 2.3.1.85, 2.3.1.86
   acetyl-[acyl-carrier protein] + carboxyacetyl-[acyl-carrier protein] ⇌ acetoacetyl-[acyl-carrier protein] + CO(2) + holo-[acyl-carrier protein]  (intracellular)
   Genes: CJSA_0302 or CJSA_1241 or CJSA_0414

24. acetyl-CoA:[acyl-carrier-protein] S-acetyltransferase, EC 2.3.1.179, 2.3.1.180, 2.3.1.38, 2.3.1.41, 2.3.1.85, 2.3.1.86
   CoA + acetyl-[acyl-carrier protein] ⇌ acetyl-CoA(4-) + holo-[acyl-carrier protein]  (intracellular)
   Genes: CJSA_0302 or CJSA_1241

25. dodecanoyl-[acyl-carrier-protein]:malonyl-[acyl-carrier-protein] C-acyltransferase (decarboxylating), EC 2.3.1.179, 2.3.1.180, 2.3.1.41, 2.3.1.85, 2.3.1.86
   CO(2) + 3-Oxotetradecanoyl-[acp] + holo-[acyl-carrier protein] ⇌ carboxyacetyl-[acyl-carrier protein] + a dodecanoyl-[acp]  (intracellular)
   Genes: CJSA_0414

26. Dodecanoyl-[acyl-carrier protein]:malonyl-CoA C-acyltransferase(decarboxylating, oxoacyl- and enoyl-reducing), EC 1.3.1.9, 2.3.1.86
   H(+) + NADH(2-) + trans-Dodec-2-enoyl-[acp] ⇌ a dodecanoyl-[acp] + NAD(+)  (intracellular)
   Genes: CJSA_1331

27. Dodecanoyl-[acyl-carrier protein]: malonyl-CoA C-acyltransferase(decarboxylating, oxoacyl- and enoyl-reducing and thioester-hydrolysing), EC 1.3.1.10, 2.3.1.85
   H(+) + trans-Dodec-2-enoyl-[acp] + NADPH ⇌ NADP(+) + a dodecanoyl-[acp]  (intracellular)
   Genes: CJSA_1331

28. Decanoyl-[acyl-carrier protein]:malonyl-CoA C-acyltransferase(decarboxylating, oxoacyl- and enoyl-reducing and thioester-hydrolysing), EC 1.3.1.10, 2.3.1.85
   H(+) + trans-Dec-2-enoyl-[acp] + NADPH ⇌ decanoyl-[acyl-carrier protein] + NADP(+)  (intracellular)
   Genes: CJSA_1331

29. Decanoyl-[acyl-carrier protein]:malonyl-[acyl-carrier-protein] C-acyltransferase (decarboxylating), EC 2.3.1.179, 2.3.1.180, 2.3.1.41, 2.3.1.85, 2.3.1.86
   CO(2) + 3-Oxododecanoyl-[acp] + holo-[acyl-carrier protein] ⇌ decanoyl-[acyl-carrier protein] + carboxyacetyl-[acyl-carrier protein]  (intracellular)
   Genes: CJSA_0414

30. Decanoyl-[acyl-carrier protein]:malonyl-CoA C-acyltransferase(decarboxylating, oxoacyl- and enoyl-reducing), EC 1.3.1.9, 2.3.1.86
   H(+) + NADH(2-) + trans-Dec-2-enoyl-[acp] ⇌ decanoyl-[acyl-carrier protein] + NAD(+)  (intracellular)
   Genes: CJSA_1331

31. Tetradecanoyl-[acyl-carrier protein]:malonyl-CoA C-acyltransferase(decarboxylating, oxoacyl- and enoyl-reducing), EC 1.3.1.9, 2.3.1.86
   H(+) + NADH(2-) + trans-Tetradec-2-enoyl-[acp] ⇌ myristoyl-[acyl-carrier protein] + NAD(+)  (intracellular)
   Genes: CJSA_1331

32. Octanoyl-[acyl-carrier protein]:malonyl-CoA C-acyltransferase(decarboxylating, oxoacyl- and enoyl-reducing), EC 1.3.1.9, 2.3.1.86
   H(+) + NADH(2-) + trans-Oct-2-enoyl-[acp] ⇌ NAD(+) + octanoyl-[acyl-carrier protein]  (intracellular)
   Genes: CJSA_1331

33. Hexanoyl-[acyl-carrier protein]:malonyl-CoA C-acyltransferase(decarboxylating, oxoacyl- and enoyl-reducing), EC 1.3.1.9, 2.3.1.86
   H(+) + NADH(2-) + trans-Hex-2-enoyl-[acp] ⇌ Hexanoyl-[acp] + NAD(+)  (intracellular)
   Genes: CJSA_1331

34. hexanoyl-[acyl-carrier protein]:malonyl-[acyl-carrier-protein] C-acyltransferase (decarboxylating), EC 2.3.1.179, 2.3.1.180, 2.3.1.41, 2.3.1.85, 2.3.1.86
   CO(2) + 3-Oxooctanoyl-[acp] + holo-[acyl-carrier protein] ⇌ carboxyacetyl-[acyl-carrier protein] + Hexanoyl-[acp]  (intracellular)
   Genes: CJSA_0414

35. Hexanoyl-[acyl-carrier protein]:oxoacyl- and enoyl-reducing and thioester-hydrolysing), EC 1.3.1.10, 2.3.1.85
   H(+) + trans-Hex-2-enoyl-[acp] + NADPH ⇌ Hexanoyl-[acp] + NADP(+)  (intracellular)
   Genes: CJSA_1331

36. Octanoyl-[acyl-carrier protein]:malonyl-CoA C-acyltransferase(decarboxylating, oxoacyl- and enoyl-reducing and thioester-hydrolysing), EC 1.3.1.10, 2.3.1.85
   H(+) + trans-Oct-2-enoyl-[acp] + NADPH ⇌ NADP(+) + octanoyl-[acyl-carrier protein]  (intracellular)
   Genes: CJSA_1331

37. Butyryl-[acyl-carrier protein]:malonyl-CoA C-acyltransferase(decarboxylating, oxoacyl- and enoyl-reducing and thioester-hydrolysing), EC 1.3.1.10
   H(+) + But-2-enoyl-[acyl-carrier protein] + NADPH ⇌ Butyryl-[acp] + NADP(+)  (intracellular)
   Genes: CJSA_1331

38. butyryl-[acyl-carrier protein]:malonyl-[acyl-carrier-protein] C-acyltransferase (decarboxylating), EC 2.3.1.179, 2.3.1.180, 2.3.1.41, 2.3.1.85, 2.3.1.86
   CO(2) + 3-Oxohexanoyl-[acp] + holo-[acyl-carrier protein] ⇌ carboxyacetyl-[acyl-carrier protein] + Butyryl-[acp]  (intracellular)
   Genes: CJSA_0414

39. Butyryl-[acyl-carrier protein]:malonyl-CoA C-acyltransferase(decarboxylating, oxoacyl- and enoyl-reducing), EC 1.3.1.9, 2.3.1.86
   H(+) + NADH(2-) + But-2-enoyl-[acyl-carrier protein] ⇌ Butyryl-[acp] + NAD(+)  (intracellular)
   Genes: CJSA_1331

40. Octanoyl-[acyl-carrier protein]:malonyl-[acyl-carrier-protein] C-acyltransferase (decarboxylating), EC 2.3.1.179, 2.3.1.180, 2.3.1.41, 2.3.1.85, 2.3.1.86
   CO(2) + 3-Oxodecanoyl-[acp] + holo-[acyl-carrier protein] ⇌ carboxyacetyl-[acyl-carrier protein] + octanoyl-[acyl-carrier protein]  (intracellular)
   Genes: CJSA_0414

41. Malonyl-CoA:[acyl-carrier-protein] S-malonyltransferase, EC 2.3.1.0, 2.3.1.39, 2.3.1.85, 2.3.1.86
   CoA + carboxyacetyl-[acyl-carrier protein] ⇌ malonyl-CoA(5-) + holo-[acyl-carrier protein]  (intracellular)
   Genes: CJSA_0107

42. Acetyl-CoA:carbon-dioxide ligase (ADP-forming), EC 6.4.1.2
   H(+) + malonyl-CoA(5-) + ADP + phosphate ⇌ acetyl-CoA(4-) + ATP + bicarbonate  (intracellular)
   Genes: CJSA_0118 or CJSA_0415 or CJSA_1228 or CJSA_1229